Nitrogen metabolism in an organism or community that the file does not name
Subsystem of LLm1 (Chrats-Melkonian/mi_cheese), a genome-scale metabolic model of an organism or community that the file does not name. It holds 4 reactions and 4 genes.
The model file names no subsystems; reactions are grouped by the subsystem or pathway that their identifiers have in BiGG, VMH, KEGG or MetaCyc, so a group may be only a fragment of its pathway.

- ATP + CO2 + Ammonium <=> ADP + Carbamoyl phosphate + 2 H+ in the cytosol. Carbamate kinase (EC 2.7.2.2), encoded by CHCC10675_ID_22_113 or CHCC10675_ID_22_114 or CHCC10675_ID_29_109.
- 3 Ubiquinol-8 [cytosol] + 2 H+ [periplasm] + Nitrite [periplasm] => 3 Ubiquinone-8 [cytosol] + 2 H2O [periplasm] + Ammonium [periplasm]. Nitrite Reductase (Ubiquinole-8, periplasm), no gene assigned.
- 4 H+ + 3 Nicotinamide adenine dinucleotide - reduced + Nitrite => H2O + 3 Nicotinamide adenine dinucleotide + Ammonium hydroxide in the cytosol. Nitrite reductase (NADH), encoded by CHCC10675_ID_38_17.
- 4 H+ + 3 Nicotinamide adenine dinucleotide phosphate - reduced + Nitrite => H2O + 3 Nicotinamide adenine dinucleotide phosphate + Ammonium hydroxide in the cytosol. Nitrite reductase (NADPH) (EC 1.7.1.4), encoded by CHCC10675_ID_38_17.

Genes: CHCC10675_ID_22_113, CHCC10675_ID_22_114, CHCC10675_ID_29_109, CHCC10675_ID_38_17